Lactobacillus hominis DSM 23910 = CRBIP 24.179 (Tjmoutinho/Lactobacillus): Streptomycin biosynthesis
Organism: Lactobacillus hominis DSM 23910 = CRBIP 24.179
5 reactions and 6 genes.
The model file names no subsystems; reactions are grouped by the subsystem or pathway that their identifiers have in BiGG, VMH, KEGG or MetaCyc, so a group may be only a fragment of its pathway.

reaction | equation | compartment | EC | gene rule | PMID
dTTP:alpha-D-glucose-1-phosphate thymidylyltransferase | Glucose-1-phosphate + TTP ⇌ PPi + dTDPglucose | cytosol | 2.7.7.24 | 1423758_._3_._peg_._820 | -
dTDPglucose 4,6-hydro-lyase | dTDPglucose → H2O + dTDP-4-oxo-6-deoxy-D-glucose | cytosol | 4.2.1.46 | 1423758_._3_._peg_._821 | -
dTDP-4-dehydro-6-deoxy-D-glucose 3,5-epimerase | dTDP-4-oxo-6-deoxy-D-glucose ⇌ dTDP-4-oxo-L-rhamnose | cytosol | 5.1.3.13 | 1423758_._3_._peg_._819 | -
dTDP-6-deoxy-L-mannose:NADP+ 4-oxidoreductase | NADP + dTDP-rhamnose ⇌ NADPH + H+ + dTDP-4-oxo-L-rhamnose | cytosol | 1.1.1.133 | 1423758_._3_._peg_._818 or 1423758_._3_._peg_._818 | -
ATP:streptomycin 6-phosphotransferase | ATP + Streptomycin ⇌ ADP + Streptomycin 6-phosphate | cytosol | 2.7.1.72 | 1423758_._3_._peg_._1850 or 1423758_._3_._peg_._1851 | -